anteiso-branched-chain fatty acid biosynthesis in an organism or community that the file does not name
Subsystem of C_beijerinckii_791 (DriesClose/Validation-PaRMMoSaHN), a genome-scale metabolic model of an organism or community that the file does not name. It holds 71 reactions and 14 genes.

reaction | equation | compartment | EC | gene rule | PMID
rxn00806_c0: L-Leucine:2-oxoglutarate aminotransferase | 2-Oxoglutarate + L-Leucine ⇌ L-Glutamate + 4MOP | cytosol | 2.6.1.42 | HFBJIN_05660 | -
rxn00903_c0: L-Valine:2-oxoglutarate aminotransferase | 2-Oxoglutarate + L-Valine ⇌ L-Glutamate + 3-Methyl-2-oxobutanoate | cytosol | 2.6.1.42 | HFBJIN_05660 | -
rxn01575_c0: L-Isoleucine:2-oxoglutarate aminotransferase | 2-Oxoglutarate + L-Isoleucine ⇌ L-Glutamate + 3MOP | cytosol | 2.6.1.42 | HFBJIN_05660 | -
rxn02269_c0: (S)-3-methyl-2-oxopentanoate:NAD+ 2-oxidoreductase (CoA-methylbutanoylating) | NAD + CoA + 3MOP → CO2 + NADH + 2-Methylbutyryl-CoA | cytosol | 1.2.1.25 | - | -
rxn00899_c0: 3-methyl-2-oxobutanoate:NAD+ oxidoreductase (CoA-mehtylpropanoylating) | NAD + CoA + 3-Methyl-2-oxobutanoate → CO2 + NADH + Isobutyryl-CoA | cytosol | 1.2.1.25 | - | -
rxn01207_c0: 4-methyl-2-oxopentanoate:NAD+ oxidoreductase (CoA-mehtylpropanoylating) | NAD + CoA + 4MOP → CO2 + NADH + Isovaleryl-CoA | cytosol | 1.2.1.25 | - | -
rxn05324_c0: Dodecanoyl-[acyl-carrier protein]:malonyl-CoA C-acyltransferase(decarboxylating, oxoacyl- and enoyl-reducing) | H+ + NADH + (2E)-Dodecenoyl-[acp] → NAD + Dodecanoyl-ACP | cytosol | 1.3.1.9 | HFBJIN_10850 or HFBJIN_10905 | -
rxn05345_c0: dodecanoyl-[acyl-carrier-protein]:malonyl-[acyl-carrier-protein] C-acyltransferase (decarboxylating) | H+ + Dodecanoyl-ACP + Malonyl-acyl-carrierprotein- → CO2 + 3-oxotetradecanoyl-acp + ACP | cytosol | 2.3.1.179, 2.3.1.41 | HFBJIN_05810 or HFBJIN_05830 or HFBJIN_10905 or HFBJIN_20365 | -
rxn05342_c0: (3R)-3-Hydroxytetradecanoyl-[acyl-carrier-protein]:NADP+ oxidoreductase | NADP + HMA ⇌ H+ + NADPH + 3-oxotetradecanoyl-acp | cytosol | 2.3.1.86 | HFBJIN_10905 or HFBJIN_12485 or HFBJIN_17465 or HFBJIN_19930 | -
rxn06556_c0: Dodecanoyl-[acyl-carrier-protein] hydrolase | H2O + Dodecanoyl-ACP → H+ + ACP + ddca | cytosol | 3.1.2.21 | HFBJIN_03300 or HFBJIN_07820 or HFBJIN_24465 | -
rxn05329_c0: (3R)-3-Hydroxybutanoyl-[acyl-carrier-protein] hydro-lyase | (R)-3-Hydroxybutanoyl-[acyl-carrier protein] → H2O + But-2-enoyl-[acyl-carrier protein] | cytosol | 4.2.1.59, 4.2.1.58, 4.2.1.60, 4.2.1.61 | HFBJIN_05840 | -
rxn05322_c0: Butyryl-[acyl-carrier protein]:malonyl-CoA C-acyltransferase(decarboxylating, oxoacyl- and enoyl-reducing) | H+ + NADH + But-2-enoyl-[acyl-carrier protein] → NAD + Butyryl-ACP | cytosol | 1.3.1.9 | HFBJIN_10850 or HFBJIN_10905 | -
rxn05346_c0: butyryl-[acyl-carrier protein]:malonyl-[acyl-carrier-protein] C-acyltransferase (decarboxylating) | H+ + Butyryl-ACP + Malonyl-acyl-carrierprotein- → CO2 + 3-Oxohexanoyl-[acp] + ACP | cytosol | 2.3.1.179, 2.3.1.41 | HFBJIN_05810 or HFBJIN_05830 or HFBJIN_10905 or HFBJIN_20365 | -
rxn05337_c0: (3R)-3-Hydroxyhexanoyl-[acyl-carrier-protein]:NADP+ oxidoreductase | NADP + D-3-Hydroxyhexanoyl-[acp] ⇌ H+ + NADPH + 3-Oxohexanoyl-[acp] | cytosol | 2.3.1.86 | HFBJIN_10905 or HFBJIN_12485 or HFBJIN_17465 or HFBJIN_19930 | -
rxn05353_c0: Butyryl-[acyl-carrier protein]:malonyl-CoA C-acyltransferase(decarboxylating, oxoacyl- and enoyl-reducing and thioester-hydrolysing) | H+ + NADPH + But-2-enoyl-[acyl-carrier protein] → NADP + Butyryl-ACP | cytosol | 1.3.1.104, 1.3.1.10 | HFBJIN_05825 or HFBJIN_19930 | -
rxn07981_c0: 3-hydroxyacyl-[acyl-carrier-protein] dehydratase (n-C4:0) | (R)-3-Hydroxyacyl-[acyl-carrier protein] ⇌ H2O + But-2-enoyl-[acyl-carrier protein] | cytosol | 4.2.1.59, 4.2.1.58, 4.2.1.60, 4.2.1.61 | HFBJIN_05840 | -
rxn05330_c0: (3R)-3-Hydroxybutanoyl-[acyl-carrier-protein] hydro-lyase | D-3-Hydroxyhexanoyl-[acp] ⇌ H2O + (2E)-Hexenoyl-[acp] | cytosol | 2.3.1.86 | HFBJIN_05840 or HFBJIN_10905 | -
rxn05326_c0: Hexanoyl-[acyl-carrier protein]:malonyl-CoA C-acyltransferase(decarboxylating, oxoacyl- and enoyl-reducing) | H+ + NADH + (2E)-Hexenoyl-[acp] → NAD + Hexanoyl-ACP | cytosol | 1.3.1.9 | HFBJIN_10850 or HFBJIN_10905 | -
rxn05350_c0: hexanoyl-[acyl-carrier protein]:malonyl-[acyl-carrier-protein] C-acyltransferase (decarboxylating) | H+ + Hexanoyl-ACP + Malonyl-acyl-carrierprotein- → CO2 + 3-oxooctanoyl-acp + ACP | cytosol | 2.3.1.179, 2.3.1.41 | HFBJIN_05810 or HFBJIN_05830 or HFBJIN_10905 or HFBJIN_20365 | -
rxn05341_c0: (3R)-3-Hydroxyoctanoyl-[acyl-carrier-protein]:NADP+ oxidoreductase | NADP + (R)-3-Hydroxyoctanoyl-[acyl-carrier protein] ⇌ H+ + NADPH + 3-oxooctanoyl-acp | cytosol | 2.3.1.86 | HFBJIN_10905 or HFBJIN_12485 or HFBJIN_17465 or HFBJIN_19930 | -
rxn05357_c0: Hexanoyl-[acyl-carrier protein]:oxoacyl- and enoyl-reducing and thioester-hydrolysing) | H+ + NADPH + (2E)-Hexenoyl-[acp] → NADP + Hexanoyl-ACP | cytosol | 2.3.1.86, 2.3.1.85 | HFBJIN_05825 or HFBJIN_10905 or HFBJIN_19930 | -
rxn05332_c0: (3R)-3-Hydroxypalmitoyl-[acyl-carrier-protein] hydro-lyase | R-3-hydroxypalmitoyl-acyl-carrierprotein- ⇌ H2O + (2E)-Hexadecenoyl-[acp] | cytosol | 2.3.1.86 | HFBJIN_05840 or HFBJIN_10905 | -
rxn05328_c0: Hexadecanoyl-[acyl-carrier protein]:malonyl-CoA C-acyltransferase(decarboxylating, oxoacyl- and enoyl-reducing) | H+ + NADH + (2E)-Hexadecenoyl-[acp] → NAD + hexadecanoyl-acp | cytosol | 1.3.1.9 | HFBJIN_10850 or HFBJIN_10905 | -
rxn05354_c0: Hexadecanoyl-[acyl-carrier protein:malonyl-CoA C-acyltransferase(decarboxylating, oxoacyl- and enoyl-reducing and thioester-hydrolysing) | H+ + NADPH + (2E)-Hexadecenoyl-[acp] → NADP + hexadecanoyl-acp | cytosol | 2.3.1.86, 2.3.1.85 | HFBJIN_05825 or HFBJIN_10905 or HFBJIN_19930 | -
rxn08392_c0: trans hexadecenoyl-[acp] reductase | H+ + NADH + (2E)-Hexadecenoyl-[acp] → NAD + Palmitoyl-ACP | cytosol | 1.3.1.9 | HFBJIN_10850 | -
rxn08393_c0: trans hexadecenoyl-[acp] reductase (NADPH, B-specific) | H+ + NADPH + (2E)-Hexadecenoyl-[acp] ⇌ NADP + Palmitoyl-ACP | cytosol | 1.3.1.10, 1.3.1.104, 1.3.1.39 | HFBJIN_05825 or HFBJIN_19930 | -
rxn05334_c0: (3R)-3-Hydroxybutanoyl-[acyl-carrier-protein] hydro-lyase | (R)-3-Hydroxyoctanoyl-[acyl-carrier protein] → H2O + (2E)-Octenoyl-[acp] | cytosol | 2.3.1.86 | HFBJIN_05840 or HFBJIN_10905 | -
rxn05325_c0: Octanoyl-[acyl-carrier protein]:malonyl-CoA C-acyltransferase(decarboxylating, oxoacyl- and enoyl-reducing) | H+ + NADH + (2E)-Octenoyl-[acp] → NAD + Octanoyl-ACP | cytosol | 1.3.1.9 | HFBJIN_10850 or HFBJIN_10905 | -
rxn05343_c0: Octanoyl-[acyl-carrier protein]:malonyl-[acyl-carrier-protein] C-acyltransferase (decarboxylating) | H+ + Octanoyl-ACP + Malonyl-acyl-carrierprotein- → CO2 + 3-oxodecanoyl-acp + ACP | cytosol | 2.3.1.179, 2.3.1.41 | HFBJIN_05810 or HFBJIN_05830 or HFBJIN_10905 or HFBJIN_20365 | -
rxn05338_c0: (3R)-3-Hydroxydecanoyl-[acyl-carrier-protein]:NADP+ oxidoreductase | H+ + NADPH + 3-oxodecanoyl-acp → NADP + (R)-3-Hydroxydecanoyl-[acyl-carrier protein] | cytosol | 2.3.1.86 | HFBJIN_10905 or HFBJIN_12485 or HFBJIN_17465 or HFBJIN_19930 | -
rxn05333_c0: (3R)-3-Hydroxybutanoyl-[acyl-carrier-protein] hydro-lyase | (R)-3-Hydroxydecanoyl-[acyl-carrier protein] ⇌ H2O + (2E)-Decenoyl-[acp] | cytosol | 2.3.1.86 | HFBJIN_05840 or HFBJIN_10905 | -
rxn05327_c0: Decanoyl-[acyl-carrier protein]:malonyl-CoA C-acyltransferase(decarboxylating, oxoacyl- and enoyl-reducing) | H+ + NADH + (2E)-Decenoyl-[acp] → NAD + Decanoyl-ACP | cytosol | 1.3.1.9 | HFBJIN_10850 or HFBJIN_10905 | -
rxn05348_c0: Decanoyl-[acyl-carrier protein]:malonyl-[acyl-carrier-protein] C-acyltransferase (decarboxylating) | H+ + Decanoyl-ACP + Malonyl-acyl-carrierprotein- → CO2 + 3-oxododecanoyl-acp + ACP | cytosol | 2.3.1.179, 2.3.1.41 | HFBJIN_05810 or HFBJIN_05830 or HFBJIN_10905 or HFBJIN_20365 | -
rxn05340_c0: (3R)-3-Hydroxydodecanoyl-[acyl-carrier-protein]:NADP+ oxidoreductase | NADP + D-3-Hydroxydodecanoyl-[acp] ⇌ H+ + NADPH + 3-oxododecanoyl-acp | cytosol | 2.3.1.86 | HFBJIN_10905 or HFBJIN_12485 or HFBJIN_17465 or HFBJIN_19930 | -
rxn08433_c0: fatty-acyl-ACP hydrolase | H2O + Decanoyl-ACP → H+ + ACP + Decanoate | cytosol | 3.1.2.14 | - | -
rxn05356_c0: Decanoyl-[acyl-carrier protein]:malonyl-CoA C-acyltransferase(decarboxylating, oxoacyl- and enoyl-reducing and thioester-hydrolysing) | H+ + NADPH + (2E)-Decenoyl-[acp] → NADP + Decanoyl-ACP | cytosol | 2.3.1.86, 2.3.1.85 | HFBJIN_05825 or HFBJIN_10905 or HFBJIN_19930 | -
rxn08438_c0: fatty-acyl-ACP hydrolase | H2O + Octanoyl-ACP → H+ + ACP + octanoate | cytosol | 3.1.2.14 | - | -
rxn05352_c0: Octanoyl-[acyl-carrier protein]:malonyl-CoA C-acyltransferase(decarboxylating, oxoacyl- and enoyl-reducing and thioester-hydrolysing) | H+ + NADPH + (2E)-Octenoyl-[acp] → NADP + Octanoyl-ACP | cytosol | 2.3.1.86, 2.3.1.85 | HFBJIN_05825 or HFBJIN_10905 or HFBJIN_19930 | -
rxn05335_c0: (3R)-3-Hydroxypalmitoyl-[acyl-carrier-protein] hydro-lyase | HMA ⇌ H2O + (2E)-Tetradecenoyl-[acp] | cytosol | 2.3.1.86 | HFBJIN_05840 or HFBJIN_10905 | -
rxn05323_c0: Tetradecanoyl-[acyl-carrier protein]:malonyl-CoA C-acyltransferase(decarboxylating, oxoacyl- and enoyl-reducing) | H+ + NADH + (2E)-Tetradecenoyl-[acp] → NAD + Myristoyl-ACP | cytosol | 1.3.1.9 | HFBJIN_10850 or HFBJIN_10905 | -
rxn05344_c0: Tetradecanoyl-[acyl-carrier protein]:malonyl-[acyl-carrier-protein] C-acyltransferase (decarboxylating) | H+ + Myristoyl-ACP + Malonyl-acyl-carrierprotein- → CO2 + 3-oxohexadecanoyl-acp + ACP | cytosol | 2.3.1.179, 2.3.1.41 | HFBJIN_05810 or HFBJIN_05830 or HFBJIN_10905 or HFBJIN_20365 | -
rxn05336_c0: (3R)-3-Hydroxypalmitoyl-[acyl-carrier-protein]:NADP+ oxidoreductase | NADP + R-3-hydroxypalmitoyl-acyl-carrierprotein- ⇌ H+ + NADPH + 3-oxohexadecanoyl-acp | cytosol | 2.3.1.86 | HFBJIN_10905 or HFBJIN_12485 or HFBJIN_17465 or HFBJIN_19930 | -
rxn08434_c0: fatty-acyl-ACP hydrolase | H2O + Myristoyl-ACP → H+ + ACP + Myristic acid | cytosol | 3.1.2.14 | - | -
rxn05351_c0: Tetradecanoyl-[acyl-carrier protein]:malonyl-CoA C-acyltransferase(decarboxylating, oxoacyl- and enoyl-reducing and thioester-hydrolysing) | H+ + NADPH + (2E)-Tetradecenoyl-[acp] → NADP + Myristoyl-ACP | cytosol | 2.3.1.86, 2.3.1.85 | HFBJIN_05825 or HFBJIN_10905 or HFBJIN_19930 | -
rxn05339_c0: (3R)-3-Hydroxybutanoyl-[acyl-carrier protein]:NADP+ oxidoreductase | NADP + (R)-3-Hydroxybutanoyl-[acyl-carrier protein] ⇌ H+ + NADPH + Acetoacetyl-ACP | cytosol | 2.3.1.86 | HFBJIN_10905 or HFBJIN_12485 or HFBJIN_17465 or HFBJIN_19930 | -
rxn05347_c0: Acyl-[acyl-carrier-protein]:malonyl-[acyl-carrier-protein] C-acyltransferase (decarboxylating) | H+ + Malonyl-acyl-carrierprotein- + Acetyl-ACP → CO2 + Acetoacetyl-ACP + ACP | cytosol | 2.3.1.179, 2.3.1.41 | HFBJIN_05810 or HFBJIN_05830 or HFBJIN_10905 or HFBJIN_20365 | -
rxn05355_c0: Dodecanoyl-[acyl-carrier protein]: malonyl-CoA C-acyltransferase(decarboxylating, oxoacyl- and enoyl-reducing and thioester-hydrolysing) | H+ + NADPH + (2E)-Dodecenoyl-[acp] → NADP + Dodecanoyl-ACP | cytosol | 2.3.1.86, 2.3.1.85 | HFBJIN_05825 or HFBJIN_10905 or HFBJIN_19930 | -
rxn05994_c0: acyl-[acyl-carrier-protein]:NAD+ oxidoreductase | H+ + NADH + trans-2,3-Dehydroacyl-[acyl-carrier protein] → NAD + Acyl-[acyl-carrier protein] | cytosol | 1.3.1.9 | HFBJIN_10850 | -
rxn05995_c0: Acyl-[acyl-carrier protein]:NADP+ oxidoreductase (A-specific) | H+ + NADPH + trans-2,3-Dehydroacyl-[acyl-carrier protein] → NADP + Acyl-[acyl-carrier protein] | cytosol | 1.3.1.10, 1.3.1.104, 1.3.1.39 | HFBJIN_05825 or HFBJIN_19930 | -
rxn06698_c0: (3R)-3-Hydroxypalmitoyl-[acyl-carrier protein] hydro-lyase | R-3-hydroxypalmitoyl-acyl-carrierprotein- ⇌ H2O + 2-Hexadecenoyl-[acyl-carrier protein] | cytosol | 4.2.1.59, 4.2.1.58, 4.2.1.60, 4.2.1.61 | HFBJIN_05840 | -
rxn07579_c0: rxn07579 | H+ + NADH + (2E)-Octadecenoyl-[acp] → NAD + Stearoyl-[acyl-carrier protein] | cytosol | 1.3.1.9 | HFBJIN_10850 | -
rxn34724_c0: RXN-9548 | H2O + Stearoyl-[acyl-carrier protein] → H+ + ACP + ocdca | cytosol | 3.1.2.14 | - | -
rxn07987_c0: 3-oxoacyl-[acyl-carrier-protein] reductase (n-C12:1) | H+ + NADPH + 3-oxo-cis-dodec-5-enoyl-[acyl-carrier protein] ⇌ NADP + (R)-3-hydroxy-cis-dodec-5-enoyl-[acyl-carrier protein] | cytosol | 1.1.1.100 | HFBJIN_12485 or HFBJIN_17465 or HFBJIN_19930 | -
rxn07976_c0: 3-hydroxyacyl-[acyl-carrier-protein] dehydratase (n-C12:1) | (R)-3-hydroxy-cis-dodec-5-enoyl-[acyl-carrier protein] → H2O + trans-3-cis-5-dodecenoyl-[acyl-carrier protein] | cytosol | 4.2.1.59, 4.2.1.58, 4.2.1.60, 4.2.1.61 | HFBJIN_05840 | -
rxn08386_c0: enoyl-[acyl-carrier-protein] reductase (NADH) (n-C12:1) | H+ + NADH + trans-3-cis-5-dodecenoyl-[acyl-carrier protein] ⇌ NAD + cis-dodec-5-enoyl-[acyl-carrier protein] | cytosol | 1.3.1.9 | HFBJIN_10850 | -
rxn08387_c0: enoyl-[acyl-carrier-protein] reductase (NADPH) (n-C12:1) | H+ + NADPH + trans-3-cis-5-dodecenoyl-[acyl-carrier protein] ⇌ NADP + cis-dodec-5-enoyl-[acyl-carrier protein] | cytosol | 1.3.1.104, 1.3.1.10 | HFBJIN_05825 or HFBJIN_19930 | -
rxn07989_c0: 3-oxoacyl-[acyl-carrier-protein] reductase (n-C14:1) | H+ + NADPH + 3-oxo-cis-myristol-7-eoyl-[acyl-carrier protein] ⇌ NADP + (R)-3-hydroxy-cis-myristol-7-eoyl-[acyl-carrier protein] | cytosol | 1.1.1.100 | HFBJIN_12485 or HFBJIN_17465 or HFBJIN_19930 | -
rxn07977_c0: 3-hydroxyacyl-[acyl-carrier-protein] dehydratase (n-C14:1) | (R)-3-hydroxy-cis-myristol-7-eoyl-[acyl-carrier protein] → H2O + trans-3-cis-7-myristoleoyl-[acyl-carrier protein] | cytosol | 4.2.1.59, 4.2.1.58, 4.2.1.60, 4.2.1.61 | HFBJIN_05840 | -
rxn08390_c0: enoyl-[acyl-carrier-protein] reductase (NADH) (n-C14:1) | H+ + NADH + trans-3-cis-7-myristoleoyl-[acyl-carrier protein] ⇌ NAD + Tetradecenoyl-ACP | cytosol | 1.3.1.9 | HFBJIN_10850 | -
rxn08391_c0: enoyl-[acyl-carrier-protein] reductase (NADPH) (n-C14:1) | H+ + NADPH + trans-3-cis-7-myristoleoyl-[acyl-carrier protein] ⇌ NADP + Tetradecenoyl-ACP | cytosol | 1.3.1.104, 1.3.1.10 | HFBJIN_05825 or HFBJIN_19930 | -
rxn07991_c0: 3-oxoacyl-[acyl-carrier-protein] reductase (n-C16:1) | H+ + NADPH + 3-oxo-cis-palm-9-eoyl-[acyl-carrier protein] ⇌ NADP + (R)-3-hydroxy-cis-palm-9-eoyl-[acyl-carrier protein] | cytosol | 1.1.1.100 | HFBJIN_12485 or HFBJIN_17465 or HFBJIN_19930 | -
rxn07978_c0: 3-hydroxyacyl-[acyl-carrier-protein] dehydratase (n-C16:1) | (R)-3-hydroxy-cis-palm-9-eoyl-[acyl-carrier protein] → H2O + trans-3-cis-9-palmitoleoyl-[acyl-carrier protein] | cytosol | 4.2.1.59, 4.2.1.58, 4.2.1.60, 4.2.1.61 | HFBJIN_05840 | -
rxn08394_c0: enoyl-[acyl-carrier-protein] reductase (NADH) (n-C16:1) | H+ + NADH + trans-3-cis-9-palmitoleoyl-[acyl-carrier protein] ⇌ NAD + Hexadecenoyl-ACP | cytosol | 1.3.1.9 | HFBJIN_10850 | -
rxn08395_c0: enoyl-[acyl-carrier-protein] reductase (NADPH) (n-C16:1) | H+ + NADPH + trans-3-cis-9-palmitoleoyl-[acyl-carrier protein] ⇌ NADP + Hexadecenoyl-ACP | cytosol | 1.3.1.104, 1.3.1.10 | HFBJIN_05825 or HFBJIN_19930 | -
rxn07992_c0: 3-oxoacyl-[acyl-carrier-protein] reductase (n-C18:0) | H+ + NADPH + 3-Oxooctadecanoyl-[acyl-carrier protein] ⇌ NADP + R-3-Hydroxyoctadecanoyl-acyl-carrierprotein- | cytosol | 1.1.1.100 | HFBJIN_12485 or HFBJIN_17465 or HFBJIN_19930 | -
rxn07979_c0: 3-hydroxyacyl-[acyl-carrier-protein] dehydratase (n-C18:0) | R-3-Hydroxyoctadecanoyl-acyl-carrierprotein- → H2O + trans-octadec-2-enoyl-[acyl-carrier protein] | cytosol | 4.2.1.59, 4.2.1.58, 4.2.1.60, 4.2.1.61 | HFBJIN_05840 | -
rxn07993_c0: 3-oxoacyl-[acyl-carrier-protein] reductase (n-C18:1) | H+ + NADPH + 3-oxo-cis-vacc-11-enoyl-[acyl-carrier protein] ⇌ NADP + (R)-3-hydroxy-cis-vacc-11-enoyl-[acyl-carrier protein] | cytosol | 1.1.1.100 | HFBJIN_12485 or HFBJIN_17465 or HFBJIN_19930 | -
rxn07980_c0: 3-hydroxyacyl-[acyl-carrier-protein] dehydratase (n-C18:1) | (R)-3-hydroxy-cis-vacc-11-enoyl-[acyl-carrier protein] → H2O + trans-3-cis-11-vacceoyl-[acyl-carrier protein] | cytosol | 4.2.1.59, 4.2.1.58, 4.2.1.60, 4.2.1.61 | HFBJIN_05840 | -
rxn08398_c0: enoyl-[acyl-carrier-protein] reductase (NADH) (n-C18:1) | H+ + NADH + trans-3-cis-11-vacceoyl-[acyl-carrier protein] ⇌ NAD + Octadecenoyl-ACP | cytosol | 1.3.1.9 | HFBJIN_10850 | -
rxn08399_c0: enoyl-[acyl-carrier-protein] reductase (NADPH) (n-C18:1) | H+ + NADPH + trans-3-cis-11-vacceoyl-[acyl-carrier protein] ⇌ NADP + Octadecenoyl-ACP | cytosol | 1.3.1.104, 1.3.1.10 | HFBJIN_05825 or HFBJIN_19930 | -
rxn09456_c0: fatty-acyl-ACP hydrolase | H2O + Octadecanoyl-ACP → H+ + ACP + ocdca | cytosol | 3.1.2.14 | - | -

Genes: HFBJIN_05660, HFBJIN_10850, HFBJIN_10905, HFBJIN_05840, HFBJIN_12485, HFBJIN_17465, HFBJIN_19930, HFBJIN_05810, HFBJIN_05830, HFBJIN_20365, HFBJIN_05825, HFBJIN_03300, HFBJIN_07820, HFBJIN_24465